AGORA2 Escherichia coli P0299438 8: Glycolysis/gluconeogenesis
Organism: Escherichia coli P0299438 8
33 reactions and 41 genes.

1. 6-phospho-beta-glucosidase, EC 3.2.1.86
   H2O + Salicin 6-phosphate -> 2-(Hydroxymethyl)phenol + D-Glucose 6-phosphate  (cytosol)
   Genes: ECP02994388_RS22345 or ECP02994388_RS17165 or ECP02994388_RS09540
   MetaNetX MNXR68225

2. alpha-D-Glucose 6-phosphate ketol-isomerase, EC 5.3.1.9
   D-Glucose 6-phosphate <-> beta-D-glucose 6-phosphate  (cytosol)
   Genes: ECP02994388_RS24170
   MetaNetX MNXR69084

3. beta-D-Glucose 6-phosphate ketol-isomerase, EC 5.3.1.9
   beta-D-glucose 6-phosphate <-> D-Fructose 6-phosphate  (cytosol)
   Genes: ECP02994388_RS24170
   MetaNetX MNXR82946

4. Phosphofructokinase, EC 2.7.1.11
   ATP + D-Fructose 6-phosphate -> ADP + D-Fructose 1,6-bisphosphate + H+  (cytosol)
   Genes: 1116043.3.1997_23.peg or 1116043.3.4612_22.peg
   MetaNetX MNXR102507

5. Fructose-Bisphosphate Aldolase, EC 4.1.2.13
   D-Fructose 1,6-bisphosphate <-> Dihydroxyacetone phosphate + Glyceraldehyde 3-phosphate  (cytosol)
   Genes: 1116043.3.2548_4.peg or 1116043.3.3365_5.peg
   Rhea 14732; KEGG R01068; MetaNetX MNXR99459

6. Triose-Phosphate Isomerase, EC 5.3.1.1
   Dihydroxyacetone phosphate <-> Glyceraldehyde 3-phosphate  (cytosol)
   Genes: 1116043.3.4615_45.peg
   KEGG R01015; MetaNetX MNXR104918

7. Glyceraldehyde-3-Phosphate Dehydrogenase, EC 1.2.1.12, 1.2.1.59
   Glyceraldehyde 3-phosphate + NAD+ + phosphate <-> 3-Phospho-D-glyceroyl phosphate + H+ + NADH  (cytosol)
   Genes: 1116043.3.1724_11.peg
   Rhea 10303; KEGG R01061; MetaNetX MNXR100040

8. Acylphosphatase, EC 3.6.1.7
   3-Phospho-D-glyceroyl phosphate + H2O -> 3-Phospho-D-glycerate + H+ + phosphate  (cytosol)
   Genes: ECP02994388_RS06620
   KEGG R01515; MetaNetX MNXR95410

9. Phosphoglycerate Kinase, EC 2.7.2.3
   3-Phospho-D-glycerate + ATP <-> 3-Phospho-D-glyceroyl phosphate + ADP  (cytosol)
   Genes: 1116043.3.3366_30.peg
   Rhea 14804; KEGG R01512; MetaNetX MNXR102538

10. Phosphoglycerate Mutase, EC 5.4.2.1, 5.4.2.11, 5.4.2.12
   D-Glycerate 2-phosphate <-> 3-Phospho-D-glycerate  (cytosol)
   Genes: 1116043.3.5086_33.peg or 1116043.3.961_33.peg
   Rhea 15904; KEGG R01518; MetaNetX MNXR102547

11. Fructose-Bisphosphatase, EC 3.1.3.11
   D-Fructose 1,6-bisphosphate + H2O -> D-Fructose 6-phosphate + phosphate  (cytosol)
   Genes: 1116043.3.3375_10.peg or 1116043.3.4621_10.peg or 1116043.3.4935_8.peg
   MetaNetX MNXR99465

12. Glucose-6-Phosphate Isomerase, EC 5.3.1.9
   D-Glucose 6-phosphate <-> D-Fructose 6-phosphate  (cytosol)
   Genes: 1116043.3.4722_27.peg
   MetaNetX MNXR102535

13. phosphoglucomutase, EC 5.4.2.2
   beta D-Glucose 1-phosphate <-> beta-D-glucose 6-phosphate  (cytosol)
   Genes: ECP02994388_RS08675
   MetaNetX MNXR6562

14. Phosphoglucomutase, EC 5.4.2.2, 5.4.2.5, 5.4.2.8
   D-Glucose 1-phosphate <-> D-Glucose 6-phosphate  (cytosol)
   Genes: ECP02994388_RS04690
   KEGG R08639; MetaNetX MNXR102548

15. Salicin 6 phosphate glucohydrolase, EC 3.2.1.86
   H2O + Salicin 6-phosphate -> 2-(Hydroxymethyl)phenol + beta-D-glucose 6-phosphate  (cytosol)
   Genes: ECP02994388_RS16130 or (ECP02994388_RS22345 or ECP02994388_RS09540 or ECP02994388_RS17165)
   MetaNetX MNXR54928

16. Arbutin 6-phosphate glucohydrolase, EC 3.2.1.86
   Arbutin 6-phosphate + H2O -> D-Glucose 6-phosphate + Hydroquinone  (cytosol)
   Genes: ECP02994388_RS22345 or ECP02994388_RS09540 or ECP02994388_RS17165
   MetaNetX MNXR80352

17. Arbutin 6-phosphate glucohydrolase, EC 3.2.1.86
   Arbutin 6-phosphate + H2O -> beta-D-glucose 6-phosphate + Hydroquinone  (cytosol)
   Genes: ECP02994388_RS16130 or (ECP02994388_RS22345 or ECP02994388_RS09540 or ECP02994388_RS17165)
   MetaNetX MNXR79708

18. Acetyl Coenzyme A Synthetase, EC 6.2.1.1
   Acetate + ATP + CoA -> Acetyl-CoA + AMP + Diphosphate  (cytosol)
   Genes: ECP02994388_RS24415
   Rhea 23179; KEGG R00235; MetaNetX MNXR95413

19. pyruvate dehydrogenase (dihydrolipoamide) reversible, EC 2.3.1.12
   S-Acetyldihydrolipoamide + CoA <-> Acetyl-CoA + dihydrolipoamide  (cytosol)
   Genes: ECP02994388_RS01760
   MetaNetX MNXR55828

20. pyruvate dehydrogenase (dihydrolipoamide dehydrogenase), EC 1.8.1.4
   dihydrolipoamide + NAD+ -> H+ + lipoamide + NADH  (cytosol)
   Genes: ECP02994388_RS01765 or ECP02994388_RS01765 or ECP02994388_RS02755
   MetaNetX MNXR55548

21. alcohol dehydrogenase (ethanol), EC 1.1.1.1, 1.1.1.71
   Ethanol + NAD+ <-> Acetaldehyde + H+ + NADH  (cytosol)
   Genes: ECP02994388_RS25410 or ECP02994388_RS21535 or ECP02994388_RS02955 or ECP02994388_RS21025 or ECP02994388_RS08170
   Rhea 25293; KEGG R00754; MetaNetX MNXR95725

22. 6-phospho-beta-glucosidase, EC 3.2.1.86
   6-Phospho-beta-D-glucosyl-(1,4)-D-glucose + H2O -> D-Glucose 6-phosphate + D-glucose  (cytosol)
   Genes: ECP02994388_RS22345 or ECP02994388_RS17165 or ECP02994388_RS09540
   MetaNetX MNXR93692

23. aldose 1-epimerase (glucose), reversible, EC 5.1.3.3
   beta D-glucose <-> D-glucose  (cytosol)
   Genes: ECP02994388_RS05055
   MetaNetX MNXR93728

24. Hexokinase (D-Glucose:ATP), EC 2.7.1.1, 2.7.1.2
   ATP + D-glucose -> ADP + D-Glucose 6-phosphate + H+  (cytosol)
   Genes: ECP02994388_RS00860
   Rhea 17828; KEGG R00299; MetaNetX MNXR100612

25. Enolase, EC 4.2.1.11
   D-Glycerate 2-phosphate <-> H2O + Phosphoenolpyruvate  (cytosol)
   Genes: 1116043.3.3200_3.peg
   Rhea 10167; KEGG R00658; MetaNetX MNXR97932

26. Pyruvate Kinase, EC 2.7.1.40
   ADP + H+ + Phosphoenolpyruvate -> ATP + Pyruvate  (cytosol)
   Genes: 1116043.3.1948_36.peg or 1116043.3.2244_36.peg
   Rhea 18160; KEGG R00200; MetaNetX MNXR103371

27. L-Lactate Dehydrogenase, EC 1.1.1.27
   L-lactate + NAD+ <-> H+ + NADH + Pyruvate  (cytosol)
   Genes: ECP02994388_RS21640
   Rhea 23447; KEGG R00703; MetaNetX MNXR101040

28. phosphoenolpyruvate synthase, EC 2.7.9.2
   ATP + H2O + Pyruvate -> AMP + 2 H+ + Phosphoenolpyruvate + phosphate  (cytosol)
   Genes: ECP02994388_RS10285
   MetaNetX MNXR4414

29. fructose-1-phosphate kinase, EC 2.7.1.56
   ATP + D-Fructose 1-phosphate -> ADP + D-Fructose 1,6-bisphosphate + H+  (cytosol)
   Genes: ECP02994388_RS13560 and unknown gene
   MetaNetX MNXR2301

30. Glucose-1-phosphatase, irreversible
   D-Glucose 1-phosphate + H2O -> D-glucose + phosphate  (cytosol)
   Genes: ECP02994388_RS06800

31. glucose-1-phosphate adenylyltransferase, EC 2.7.7.27
   ATP + D-Glucose 1-phosphate + H+ -> ADP alpha-D-glucoside(2-) + Diphosphate  (cytosol)
   Genes: unknown gene and ECP02994388_RS20455
   MetaNetX MNXR33815

32. ATPD-glucose 6-phosphotransferase, EC 2.7.1.1
   ATP + beta D-glucose -> ADP + beta-D-glucose 6-phosphate + H+  (cytosol)
   Genes: ECP02994388_RS00860
   MetaNetX MNXR5673

33. Phosphofructokinase, EC 2.7.1.11
   ATP + D-Tagatose 6-phosphate -> ADP + H+ + D-Tagatose 1,6-biphosphate  (cytosol)
   Genes: (unknown gene and ECP02994388_RS13560) or ECP02994388_RS23580
   MetaNetX MNXR4173